Transport, extracellular in Helicobacter macacae MIT 99 5501
Subsystem of EMBL GEMs Helicobacter macacae MIT 99 5501, a genome-scale metabolic model of Helicobacter macacae MIT 99 5501. It holds 27 reactions and 13 genes.
The model file names no subsystems; reactions are grouped by the subsystem or pathway that their identifiers have in BiGG, VMH, KEGG or MetaCyc, so a group may be only a fragment of its pathway.

reaction | equation | compartment | EC | gene rule | PMID
4 aminobutyrate reversible transport in via proton symport | 4-Aminobutanoate [extracellular space] + H+ [extracellular space] ⇌ 4-Aminobutanoate [cytosol] + H+ [cytosol] | several | - | - | -
Acetaldehyde reversible transport | Acetaldehyde [extracellular space] ⇌ Acetaldehyde [cytosol] | several | - | none (spontaneous) | -
2 oxoglutarate reversible transport via symport | 2-Oxoglutarate [extracellular space] + H+ [extracellular space] ⇌ 2-Oxoglutarate [cytosol] + H+ [cytosol] | several | - | WP_023927673.1 | -
L alanine reversible transport via proton symport | L-Alanine [extracellular space] + H+ [extracellular space] ⇌ L-Alanine [cytosol] + H+ [cytosol] | several | - | WP_023928786.1 | -
Aspartate transport via proton symport (2 H) | L-Aspartate [extracellular space] + 2 H+ [extracellular space] → L-Aspartate [cytosol] + 2 H+ [cytosol] | several | - | WP_023927009.1 | -
Benzoate transport (diffusion) | Benzoate [extracellular space] ⇌ Benzoate [cytosol] | several | - | none (spontaneous) | -
CO2 transporter via diffusion | CO2 [extracellular space] ⇌ CO2 [cytosol] | several | - | none (spontaneous) | -
D lactate transport via proton symport | H+ [extracellular space] + D-Lactate [extracellular space] ⇌ H+ [cytosol] + D-Lactate [cytosol] | several | - | - | -
Fumarate transport via proton symport (2 H) | Fumarate [extracellular space] + 2 H+ [extracellular space] → Fumarate [cytosol] + 2 H+ [cytosol] | several | - | WP_023927009.1 | -
Guanine transport | Guanine [extracellular space] ⇌ Guanine [cytosol] | several | - | - | -
H2O transport via diffusion | H2O [extracellular space] ⇌ H2O [cytosol] | several | - | none (spontaneous) | -
H2St | Hydrogen sulfide [extracellular space] ⇌ Hydrogen sulfide [cytosol] | several | - | none (spontaneous) | -
L lactate reversible transport via proton symport | H+ [extracellular space] + L-Lactate [extracellular space] ⇌ H+ [cytosol] + L-Lactate [cytosol] | several | - | WP_023927311.1 | -
Malate transport via proton symport (2 H) | 2 H+ [extracellular space] + L-Malate [extracellular space] → 2 H+ [cytosol] + L-Malate [cytosol] | several | - | WP_023927009.1 | -
Nicotinic acid transport | Nicotinate [extracellular space] → Nicotinate [cytosol] | several | - | - | -
Sodium proton antiporter  HNA is 11 | Sodium [cytosol] + H+ [extracellular space] → H+ [cytosol] + Sodium [extracellular space] | several | - | WP_023927117.1 or WP_023927698.1 | -
Ammonia reversible transport | Ammonium [extracellular space] ⇌ Ammonium [cytosol] | several | - | WP_023927587.1 (can also be spontaneous) | -
O2 transport  diffusion | O2 [extracellular space] ⇌ O2 [cytosol] | several | - | none (spontaneous) | -
Phosphate reversible transport via symport | H+ [extracellular space] + Phosphate [extracellular space] ⇌ H+ [cytosol] + Phosphate [cytosol] | several | - | WP_023927540.1 | -
L proline reversible transport via proton symport | H+ [extracellular space] + L-Proline [extracellular space] ⇌ H+ [cytosol] + L-Proline [cytosol] | several | - | WP_023926799.1 | -
Na+/Proline-L symporter | Sodium [extracellular space] + L-Proline [extracellular space] → Sodium [cytosol] + L-Proline [cytosol] | several | - | WP_023927406.1 | -
SO4t4 2 | 2 Sodium [extracellular space] + Sulfate [extracellular space] → 2 Sodium [cytosol] + Sulfate [cytosol] | several | - | WP_023927842.1 | -
Spermidine transport out via proton antiport | Spermidine [cytosol] + H+ [extracellular space] → H+ [cytosol] + Spermidine [extracellular space] | several | - | WP_023927812.1 | -
Xanthine reversible transport | Xanthine [extracellular space] ⇌ Xanthine [cytosol] | several | - | - | -
Citrate transport via succinate antiport | Succinate [cytosol] + Citrate [extracellular space] → Citrate [cytosol] + Succinate [extracellular space] | several | - | WP_051397589.1 | -
Succinate transport via proton symport (2 H) | 2 H+ [extracellular space] + Succinate [extracellular space] → 2 H+ [cytosol] + Succinate [cytosol] | several | - | WP_023927009.1 | -
Succinate transport via proton symport | H+ [extracellular space] + Succinate [extracellular space] ⇌ H+ [cytosol] + Succinate [cytosol] | several | - | WP_023927009.1 | -